draft (petemeng/metagenomics-best-practices): Cysteine Metabolism
Organism: an organism or community that the file does not name
15 reactions and 25 genes.
The model file names no subsystems; reactions are grouped by the subsystem or pathway that their identifiers have in BiGG, VMH, KEGG or MetaCyc, so a group may be only a fragment of its pathway.

1. Alanyl aminopeptidase (cys-gly), EC 3.4.11.1, 3.4.11.2, 3.4.11.23, 3.4.13.-, 3.4.13.18
   Cys Gly + H2O → L-Cysteine + Glycine  (cytosol)
   Genes: SGB_021__k141_33326_4 or SGB_021__k141_46829_8 or SGB_021__k141_6207_4 or (SGB_021__k141_33326_4 and SGB_021__k141_35314_11)

2. Cysteine Desulfhydrase, EC 4.4.1.1, 4.4.1.28, 4.4.1.8
   L-Cysteine + H2O → Hydrogen sulfide + Ammonium + Pyruvate  (cytosol)
   Genes: SGB_021__k141_13579_8 or SGB_021__k141_13579_9

3. Cysteine synthase, EC 2.5.1.47, 2.5.1.65
   O-Acetyl-L-serine + Hydrogen sulfide → Acetate + L-Cysteine + H+  (cytosol)
   Genes: SGB_021__k141_15625_8 or SGB_021__k141_51095_11

4. Cysteine desulfurase
   L-Cysteine ⇌ L-Alanine + Sulfur  (cytosol)
   Genes: SGB_021__k141_46829_8

5. Cysteine transaminase, EC 2.6.1.1, 2.6.1.3
   2-Oxoglutarate + L-Cysteine → L-Glutamate + Mercaptopyruvate  (cytosol)
   Genes: SGB_021__k141_32113_2

6. Cysteine synthase, EC 2.5.1.47, 2.5.1.65
   O-Acetyl-L-serine + Hydrogen sulfide → Acetate + L-Cysteine + H+  (cytosol)
   Genes: SGB_021__k141_45155_52

7. Sulfate adenyltransferase, EC 2.7.7.4
   ATP + GTP + H2O + Sulfate → Adenosine 5'-phosphosulfate + GDP + Phosphate + Diphosphate  (cytosol)
   Genes: SGB_021__k141_868_6

8. Adenylyl-sulfate kinase, EC 2.7.1.25
   Adenosine 5'-phosphosulfate + ATP → ADP + H+ + 3'-Phosphoadenylyl sulfate  (cytosol)
   Genes: SGB_021__k141_4361_13 or (SGB_021__k141_868_6 and SGB_021__k141_868_7)

9. Phosphoadenylyl-sulfate reductase (thioredoxin), EC 1.8.4.8
   3'-Phosphoadenylyl sulfate + Reduced thioredoxin → 2 H+ + Adenosine 3',5'-bisphosphate + Sulfite + Oxidized thioredoxin  (cytosol)
   Genes: SGB_021__k141_16343_16 or SGB_021__k141_18055_3 or SGB_021__k141_2835_33 or SGB_021__k141_29097_18 or SGB_021__k141_48107_1 or SGB_021__k141_49883_2 or SGB_021__k141_54383_12

10. 3',5'-bisphosphate nucleotidase, EC 3.1.3.7, 3.1.3.97
   H2O + Adenosine 3',5'-bisphosphate → AMP + Phosphate  (cytosol)
   Genes: SGB_021__k141_38218_8

11. Sulfite reductase (NADPH2), EC 1.8.1.2
   5 H+ + 3 NADPH + Sulfite → 3 H2O + Hydrogen sulfide + 3 NADP+  (cytosol)
   Genes: SGB_021__k141_10506_7 or SGB_021__k141_27401_5 or SGB_021__k141_31001_20

12. Serine O-acetyltransferase, EC 2.3.1.30
   Acetyl-CoA + L-Serine ⇌ O-Acetyl-L-serine + CoA  (cytosol)
   Genes: SGB_021__k141_56780_9

13. Cysteine synthase  Thiosulfate, EC 2.5.1.47, 2.5.1.49, 4.2.99.8
   O-Acetyl-L-serine + Reduced thioredoxin + Thiosulfate → Acetate + L-Cysteine + H+ + Sulfite + Oxidized thioredoxin  (cytosol)
   Genes: SGB_021__k141_45155_52

14. O-acetyl-L-serine sulfhydrylase, EC 2.5.1.47
   O-Acetyl-L-serine + Thiosulfate → Acetate + S-Sulfo-L-cysteine  (cytosol)
   Genes: SGB_021__k141_45155_52

15. S-sulfo-L-cysteine sulfite lyase
   2 Reduced glutathione + S-Sulfo-L-cysteine → L-Cysteine + Oxidized glutathione + H+ + Sulfite  (cytosol)

Genes: SGB_021__k141_4361_13, SGB_021__k141_868_6, SGB_021__k141_868_7, SGB_021__k141_45155_52, SGB_021__k141_33326_4, SGB_021__k141_46829_8, SGB_021__k141_6207_4, SGB_021__k141_35314_11, SGB_021__k141_38218_8, SGB_021__k141_13579_8, SGB_021__k141_13579_9, SGB_021__k141_15625_8, SGB_021__k141_51095_11, SGB_021__k141_32113_2, SGB_021__k141_16343_16, SGB_021__k141_18055_3, SGB_021__k141_2835_33, SGB_021__k141_29097_18, SGB_021__k141_48107_1, SGB_021__k141_49883_2, SGB_021__k141_54383_12, SGB_021__k141_56780_9, SGB_021__k141_10506_7, SGB_021__k141_27401_5, SGB_021__k141_31001_20